Benzoate degradation in Thermoanaerobacter italicus (strain DSM 9252 / Ab9)
Subsystem of Path2Models BMID000000140924, a genome-scale metabolic model of Thermoanaerobacter italicus (strain DSM 9252 / Ab9). It holds 4 reactions and 4 genes.
The model assigns no subsystems; reactions are grouped by the KEGG pathway of their KEGG reaction, so a group may be only a fragment of its pathway. Arrows are two-way because the pipeline did not curate directions.

1. acetaldehyde:NAD+ oxidoreductase (CoA-acetylating) (MNXR353_i), EC 1.2.1.10
   H(+) + NADH(2-) + acetyl-CoA(4-) ⇌ CoA + acetaldehyde + NAD(+)  (intracellular)
   Genes: Thit_2204 or MetaCyc_GHTM_1626_MONOMER

2. cyclohexa-1,5-diene-1-carbonyl-CoA:ferredoxin oxidoreductase (aromatizing, ATP-forming) (MNXR6348_i), EC 1.3.7.8
   reduced ferredoxin + 2 H2O + benzoyl-CoA + 2 ATP ⇌ cyclohexa-1,5-diene-1-carbonyl-CoA(4-) + oxidized ferredoxin + 2 ADP + 2 phosphate  (intracellular)
   Genes: MetaCyc_GHTM_1492_MONOMER

3. Glutaconyl-1-CoA carboxy-lyase (MNXR8533_i), EC 1.3.8.6, 4.1.1.70
   H(+) + trans-glutaconyl-CoA ⇌ CO(2) + crotonoyl-CoA(4-)  (intracellular)
   Genes: MetaCyc_GHTM_2119_MONOMER

4. (S)-3-Hydroxybutanoyl-CoA hydro-lyase (MNXR1863_i), EC 4.2.1.-, 4.2.1.116, 4.2.1.17, 4.2.1.55
   H2O + crotonoyl-CoA(4-) ⇌ (S)-3-hydroxybutanoyl-CoA(4-)  (intracellular)